A KEGG organism pathway
Organism: Halorhabdus sp. CBA1104 (Prokaryotes > Archaea > Methanobacteriota > Halorhabdus)
Projected from a reference pathway through KEGG orthologs, so not all of it need apply to this organism.

[Reaction sequence 1 (genes listed for only part of it)]
1. alpha-D-Glucose => alpha-D-Glucose 6-phosphate. ATP + alpha-D-Glucose <=> ADP + alpha-D-Glucose 6-phosphate (R01786, EC 2.7.1.2). Catalysed by glucokinase: Hrd1104_07395.
2. alpha-D-Glucose 6-phosphate <=> D-Fructose 6-phosphate (R13199, EC 5.3.1.9). Catalysed by glucose-6-phosphate isomerase: Hrd1104_10420.
3. D-Fructose 6-phosphate => D-Fructose 1,6-bisphosphate. Reaction R00756 or R05805. No gene is listed for this step.
4. D-Fructose 1,6-bisphosphate <=> Glycerone phosphate + D-Glyceraldehyde 3-phosphate (R01068, EC 4.1.2.13). Catalysed by fructose 1,6-bisphosphate aldolase/phosphatase: Hrd1104_12230; fructose-bisphosphate aldolase, class II: Hrd1104_06180; fructose-bisphosphate aldolase / 2-amino-3,7-dideoxy-D-threo-hept-6-ulosonate synthase: Hrd1104_09430.
5. Glycerone phosphate <=> D-Glyceraldehyde 3-phosphate. D-Glyceraldehyde 3-phosphate <=> Glycerone phosphate (R01015, EC 5.3.1.1). Catalysed by triosephosphate isomerase (TIM): Hrd1104_02570, tpiA (Hrd1104_05835).
6. D-Glyceraldehyde 3-phosphate <=> 3-Phospho-D-glyceroyl phosphate. D-Glyceraldehyde 3-phosphate + Orthophosphate + NAD+ <=> 3-Phospho-D-glyceroyl phosphate + NADH + H+ (R01061, EC 1.2.1.12). Catalysed by glyceraldehyde 3-phosphate dehydrogenase (phosphorylating): gap (Hrd1104_01600).
7. 3-Phospho-D-glyceroyl phosphate <=> 3-Phospho-D-glycerate. Reaction R01512. No gene is listed for this step.
8. 3-Phospho-D-glycerate <=> 2-Phospho-D-glycerate. 2-Phospho-D-glycerate <=> 3-Phospho-D-glycerate (R01518, EC 5.4.2.12). Catalysed by 2,3-bisphosphoglycerate-independent phosphoglycerate mutase: Hrd1104_03050.
9. 2-Phospho-D-glycerate <=> Phosphoenolpyruvate. 2-Phospho-D-glycerate <=> Phosphoenolpyruvate + H2O (R00658, EC 4.2.1.11). Catalysed by enolase 1/2/3: Hrd1104_07310.
10. Phosphoenolpyruvate => Pyruvate. ATP + Pyruvate <=> ADP + Phosphoenolpyruvate (R00200, EC 2.7.1.40). Catalysed by pyruvate kinase: pyk (Hrd1104_07390).

[Further reactions]
D-Fructose 1,6-bisphosphate => D-Fructose 6-phosphate. D-Fructose 1,6-bisphosphate + H2O <=> D-Fructose 6-phosphate + Orthophosphate (R00762, EC 3.1.3.11). Catalysed by fructose 1,6-bisphosphate aldolase/phosphatase: Hrd1104_12230; fructose-1,6-bisphosphatase I: Hrd1104_11550.
Pyruvate <=> Acetyl-CoA. 2 Reduced ferredoxin + Acetyl-CoA + CO2 + 2 H+ <=> 2 Oxidized ferredoxin + Pyruvate + CoA (R01196, EC 1.2.7.1, 1.2.7.11). Catalysed by pyruvate ferredoxin oxidoreductase alpha subunit: Hrd1104_03140, Hrd1104_07445; pyruvate ferredoxin oxidoreductase beta subunit: Hrd1104_03145, Hrd1104_07450; pyruvate ferredoxin oxidoreductase delta subunit: Hrd1104_07440; pyruvate ferredoxin oxidoreductase gamma subunit: Hrd1104_07435; 2-oxoglutarate/2-oxoacid ferredoxin oxidoreductase subunit alpha: Hrd1104_08125; 2-oxoglutarate/2-oxoacid ferredoxin oxidoreductase subunit beta: Hrd1104_08130.
Enzyme N6-(dihydrolipoyl)lysine <=> Enzyme N6-(lipoyl)lysine. Enzyme N6-(dihydrolipoyl)lysine + NAD+ <=> Enzyme N6-(lipoyl)lysine + NADH + H+ (R07618, EC 1.8.1.4). Catalysed by dihydrolipoyl dehydrogenase: lpdA (Hrd1104_05205).
beta-D-Glucose => beta-D-Glucose 6-phosphate. ATP + beta-D-Glucose <=> ADP + beta-D-Glucose 6-phosphate (R01600, EC 2.7.1.2). Catalysed by glucokinase: Hrd1104_07395.
alpha-D-Glucose 6-phosphate <=> beta-D-Glucose 6-phosphate (R02739, EC 5.3.1.9). Catalysed by glucose-6-phosphate isomerase: Hrd1104_10420.
alpha-D-Glucose 6-phosphate <=> beta-D-Fructose 6-phosphate (R02740, EC 5.3.1.9). Catalysed by glucose-6-phosphate isomerase: Hrd1104_10420.
Acetyl-CoA => Acetate. ATP + Acetate + CoA <=> ADP + Acetyl-CoA + Orthophosphate (R00229, EC 6.2.1.13). Catalysed by acetate---CoA ligase (ADP-forming): Hrd1104_06545.
Acetate => Acetyl-CoA. ATP + Acetate + CoA <=> AMP + Diphosphate + Acetyl-CoA (R00235, EC 6.2.1.1). Catalysed by acetyl-CoA synthetase: acs (Hrd1104_03165).
(S)-Lactate <=> Pyruvate. (S)-Lactate + NAD+ <=> Pyruvate + NADH + H+ (R00703, EC 1.1.1.27). Catalysed by L-lactate dehydrogenase: Hrd1104_06735.
Ethanol <=> Acetaldehyde. Ethanol + NAD+ <=> Acetaldehyde + NADH + H+ (R00754, EC 1.1.1.1). Catalysed by alcohol dehydrogenase, propanol-preferring: Hrd1104_09490.

[Compounds on the reference map, across all species]
Pyruvate; Acetyl-CoA; D-Glucose; Acetate; Oxaloacetate; Thiamin diphosphate; Phosphoenolpyruvate; Acetaldehyde; D-Fructose 6-phosphate; D-Glucose 1-phosphate; Glycerone phosphate; D-Glyceraldehyde 3-phosphate; (S)-Lactate; 3-Phospho-D-glycerate; beta-D-Glucose; 3-Phospho-D-glyceroyl phosphate; alpha-D-Glucose; D-Fructose 1,6-bisphosphate; Ethanol; 2-Phospho-D-glycerate; alpha-D-Glucose 6-phosphate; 2,3-Bisphospho-D-glycerate; beta-D-Glucose 6-phosphate; Salicin; 2-(alpha-Hydroxyethyl)thiamine diphosphate; Arbutin; Arbutin 6-phosphate; Salicin 6-phosphate; Enzyme N6-(lipoyl)lysine; Enzyme N6-(dihydrolipoyl)lysine; [Dihydrolipoyllysine-residue acetyltransferase] S-acetyldihydrolipoyllysine

Name of this pathway: Glycolysis / Gluconeogenesis - Halorhabdus sp. CBA1104
KEGG pathway hala00010
Class: Metabolism > Carbohydrate metabolism

Glycolysis is the process of converting glucose into pyruvate and generating small amounts of ATP (energy) and NADH (reducing power). It is a central pathway that produces important precursor metabolites: six-carbon compounds of glucose-6P and fructose-6P and three-carbon compounds of glycerone-P, glyceraldehyde-3P, glycerate-3P, phosphoenolpyruvate, and pyruvate. Acetyl-CoA, another important precursor metabolite, is produced by oxidative decarboxylation of pyruvate. When the enzyme genes of this pathway are examined in completely sequenced genomes, the reaction steps of three-carbon compounds from glycerone-P to pyruvate form a conserved core module, which is found in almost all organisms and which sometimes contains operon structures in bacterial genomes. Gluconeogenesis is a synthesis pathway of glucose from noncarbohydrate precursors. It is essentially a reversal of glycolysis with minor variations of alternative paths.

[Modules complete in this genome]
Pyruvate oxidation, pyruvate => acetyl-CoA (M00307)

[Related pathways]
Citrate cycle (TCA cycle); Pentose phosphate pathway; Starch and sucrose metabolism; Pyruvate metabolism; Propanoate metabolism; Carbon fixation by Calvin cycle
